Aminobenzoate degradation in Klebsiella pneumoniae subsp pneumoniae KPNIH22
Subsystem of AGORA2 Klebsiella pneumoniae subsp pneumoniae KPNIH22, a genome-scale metabolic model of Klebsiella pneumoniae subsp pneumoniae KPNIH22, version 2.01. It holds 9 reactions and 17 genes.
Reactions are grouped by the subsystem they have in other AGORA2 strains.

- 4-hydroxybenzoate + H+ <=> CO2 + Phenol in the cytoplasm. 4 hydroxybenzoate carboxy lyase phenol forming, encoded by KPNIH22_RS15215.
- Aryl dialkyl phosphate + H2O <=> Dialkyl phosphate + H+ + Phenol in the cytoplasm. Aryl dialkyl phosphate hydrolase, encoded by WP_002923203.1 or KPNIH22_RS21110.
- 4-nitrophenyl phosphate(2-) + H2O => H+ + phosphate + 4-Hydroxynitrobenzene, p-Nitrophenol in the cytoplasm. 4-Nitrophenyl phosphate phosphohydrolase (EC 3.1.3.1, 3.1.3.2, 3.1.3.41), encoded by WP_004232385.1 or KPNIH22_RS23495 or WP_002902516.1 or WP_002904861.1 or WP_002904854.1 or WP_002895889.1 or WP_004151530.1.
- anthranilate + ATP <=> N-Adenylylanthranilate + Diphosphate in the cytoplasm. ATP:anthranilate N-adenylyltransferase, encoded by KPNIH22_RS10720.
- 4-Aminobenzoate + 2 H+ + NADPH + O2 => 4-Aminophenol + CO2 + H2O + NADP+ in the cytoplasm. 4-aminobenzoate,NADPH:oxygen oxidoreductase (1-hydroxylating, decarboxylating), encoded by WP_002887467.1 or KPNIH22_RS25240.
- 4-Aminobenzoate + 2 H+ + NADH + O2 => 4-Aminophenol + CO2 + H2O + NAD+ in the cytoplasm. 4-aminobenzoate,NADH:oxygen oxidoreductase (1-hydroxylating, decarboxylating), encoded by KPNIH22_RS25240 or WP_002887467.1.
- Benzamide + H2O => benzoate + Ammonium in the cytoplasm. Acylamide aminohydrolase (EC 3.5.1.4), encoded by KPNIH22_RS22800 or KPNIH22_RS08855.
- Digallate + H2O <=> 2 Gallate + H+ in the cytoplasm. Digallate acylhydrolase, encoded by WP_004151556.1.
- Dihydrophloroglucinol + H2O <=> 3-Hydroxy-5-oxohexanoate + H+ in the cytoplasm. Dihydrophloroglucinol hydrolase, encoded by KPNIH22_RS01990.

Genes: KPNIH22_RS15215, WP_004232385.1, KPNIH22_RS23495, WP_002902516.1, WP_002904861.1, WP_002904854.1, WP_002895889.1, WP_004151530.1, KPNIH22_RS10720, WP_002887467.1, KPNIH22_RS25240, WP_002923203.1, KPNIH22_RS21110, KPNIH22_RS22800, KPNIH22_RS08855, WP_004151556.1, KPNIH22_RS01990